Riboflavin, FMN, and FAD Metabolism in an organism or community that the file does not name
Subsystem of 2016_02_09_model (marichards/methanococcus), a genome-scale metabolic model of an organism or community that the file does not name. It holds 8 reactions and 4 genes.

- NADP + 5-Amino-6--5-phosphoribitylaminouracil ⇌ H+ + NADPH + 5-Amino-6--5-phosphoribosylaminouracil in the cytosol. 5-amino-6-(5-phosphoribitylamino)uracil:NADP+ 1'-oxidoreductase (EC 1.1.1.193), encoded by mmp1348. KEGG R03458.
- D-Ribulose5-phosphate → H+ + Formate + 3-4-dihydroxy-2-butanone4-phosphate in the cytosol. 3,4-Dihydroxy-2-butanone 4-phosphate synthase (EC 4.1.99.12), encoded by mmp0183. KEGG R07281.
- 4--1-D-Ribitylamino-5-aminouracil + 3-4-dihydroxy-2-butanone4-phosphate ⇌ H+ + 2 H2O + Phosphate + 6-7-Dimethyl-8--1-D-ribityllumazine in the cytosol. 6,7-Dimethyl-8-(1-D-ribityl)lumazine:6,7-dimethyl-8-(1-D-ribityl) (EC 2.5.1.9), encoded by mmp0050. KEGG R04457.
- 2 6-7-Dimethyl-8--1-D-ribityllumazine → 4--1-D-Ribitylamino-5-aminouracil + Riboflavin in the cytosol. 6,7-Dimethyl-8-(1-D-ribityl)lumazine:6,7-dimethyl-8-(1-D-ribityl) (EC 2.5.1.9), encoded by mmp0180. KEGG R00066.
- 3 H2O + GTP → H+ + Formate + PPi + 2,5-Diamino-6-(5'-phosphoribosylamino)-4-pyrimidineone in the cytosol. GTP 7,8-8,9-dihydrolase (pyrophosphate-forming) (EC 3.5.4.25), encoded by mmp0183. KEGG R00425.
- H+ + H2O + 2,5-Diamino-6-(5'-phosphoribosylamino)-4-pyrimidineone → NH3 + 5-Amino-6--5-phosphoribosylaminouracil in the cytosol. 2,5-Diamino-6-hydroxy-4-(5-phosphoribosylamino)-pyrimidine (EC 3.5.4.26), encoded by mmp1348. KEGG R03459.
- H2O + 5-Amino-6--5-phosphoribitylaminouracil → H+ + Phosphate + 4--1-D-Ribitylamino-5-aminouracil in the cytosol. pyrimidine phosphatase (EC 3.1.3.-), no gene assigned. KEGG R07280.
- ATP + FMN → PPi + FAD in the cytosol. ATP:FMN adenylyltransferase (EC 2.7.7.2), no gene assigned. KEGG R00161.

Genes: mmp0180, mmp1348, mmp0050, mmp0183